One subsystem of Path2Models BMID000000141158, a genome-scale metabolic model of Lactobacillus gasseri (strain ATCC 33323 / DSM 20243): 12 reactions and 10 genes.
The model assigns no subsystems; reactions are grouped by the KEGG pathway of their KEGG reaction, so a group may be only a fragment of its pathway. Arrows are two-way because the pipeline did not curate directions.

- H(+) + CoA + ADP <=> ATP + 3'-dephospho-CoA(2-) in the intracellular. ATP:dephospho-CoA 3'-phosphotransferase (EC 2.7.1.24), encoded by coaE [LGAS_1419] or MetaCyc_GHTY_1419_MONOMER. KEGG R00130.
- H(+) + ATP + D-pantetheine 4'-phosphate <=> diphosphate(3-) + 3'-dephospho-CoA(2-) in the intracellular. ATP:pantetheine-4'-phosphate adenylyltransferase (EC 2.7.7.3), encoded by coaD [LGAS_1177] or MetaCyc_GHTY_1177_MONOMER. KEGG R03035.
- H2O + 3'-dephospho-CoA(2-) <=> 2 H(+) + AMP + D-pantetheine 4'-phosphate in the intracellular. Dephospho-CoA nucleotidohydrolase (EC 3.6.1.9), encoded by coaD [LGAS_1177]. KEGG R03036.
- H(+) + D-pantetheine 4'-phosphate + ADP <=> pantetheine + ATP in the intracellular. ATP:pantothenate 4'-phosphotransferase (EC 2.7.1.33, 2.7.1.34), encoded by coaA [LGAS_1674]. KEGG R02971.
- H(+) + N-[(R)-4-phosphonatopantothenoyl]-L-cysteinate <=> CO(2) + D-pantetheine 4'-phosphate in the intracellular. N-[(R)-4'-Phosphopantothenoyl]-L-cysteine carboxy-lyase (EC 4.1.1.36), encoded by coaBC [LGAS_1278] or MetaCyc_GHTY_1278_MONOMER. KEGG R03269.
- H2O + holo-[acyl-carrier protein] <=> apo-[acyl-carrier protein] + D-pantetheine 4'-phosphate in the intracellular. [Acyl-carrier-protein] 4'-pantetheine-phosphohydrolase (EC 3.1.4.14), no gene assigned. KEGG R01623.
- CoA + apo-[acyl-carrier protein] <=> adenosine 3',5'-bisphosphate + holo-[acyl-carrier protein] in the intracellular. CoA:apo-[acyl-carrier-protein] pantetheinephosphotransferase (EC 2.7.8.-, 2.7.8.7), encoded by acpS [LGAS_0266] or MetaCyc_GHTY_266_MONOMER. KEGG R01625.
- H(+) + diphosphate(3-) + AMP + N-[(R)-4-phosphonatopantothenoyl]-L-cysteinate <=> ATP + (R)-4'-phosphopantothenate + L-cysteine zwitterion in the intracellular. (R)-4'-Phosphopantothenate:L-cysteine ligase (EC 6.3.2.5), encoded by coaBC [LGAS_1278]. KEGG R04230.
- (R)-4'-phosphopantothenate + L-cysteine zwitterion + CTP(3-) <=> H(+) + diphosphate(3-) + CMP + N-[(R)-4-phosphonatopantothenoyl]-L-cysteinate in the intracellular. (R)-4'-Phosphopantothenate:L-cysteine ligase (EC 6.3.2.5), encoded by coaBC [LGAS_1278] or MetaCyc_GHTY_1278_MONOMER. KEGG R04231.
- H(+) + N-[(R)-4-phosphonatopantothenoyl]-L-cysteinate + ADP <=> ATP + N-[(R)-pantothenoyl]-L-cysteinate in the intracellular. ATP:pantothenate 4'-phosphotransferase (EC 2.7.1.33), encoded by coaA [LGAS_1674]. KEGG R04391.
- H(+) + (R)-4'-phosphopantothenate + ADP <=> ATP + (R)-pantothenate in the intracellular. ATP:pantothenate 4'-phosphotransferase (EC 2.7.1.33), encoded by coaA [LGAS_1674] or MetaCyc_GHTY_1674_MONOMER. KEGG R03018.
- 3-methyl-2-oxobutanoate + L-glutamate <=> L-valine zwitterion + 2-oxoglutarate in the intracellular. L-Valine:2-oxoglutarate aminotransferase (EC 2.6.1.42, 2.6.1.6), no gene assigned. KEGG R01214.

Genes: coaE, MetaCyc_GHTY_1419_MONOMER, acpS, MetaCyc_GHTY_266_MONOMER, coaA, coaBC, MetaCyc_GHTY_1278_MONOMER, MetaCyc_GHTY_1674_MONOMER, coaD, MetaCyc_GHTY_1177_MONOMER

Subsystem: Pantothenate and CoA biosynthesis